phosphate acquisition in an organism or community that the file does not name
Subsystem of filtered-Reactions.tbl (DriesClose/Validation-PaRMMoSaHN), a genome-scale metabolic model of an organism or community that the file does not name. It holds 3 reactions and 1 gene.

- H2O + Glycerone-phosphate -> Phosphate + Glycerone in the cytosol. Glycerone phosphate phosphohydrolase (alkaline optimum) (EC 3.1.3.1), encoded by NOEMGP_16755. KEGG R01010; MetaNetX MNXR95764.
- H2O + Thiamine phosphate -> Phosphate + Thiamin in the cytosol. thiamin monophosphate phosphohydrolase (EC 3.1.3.1), encoded by NOEMGP_16755. KEGG R02135; MetaNetX MNXR104823.
- H2O + 4-Nitrophenyl phosphate -> Phosphate + PNP in the cytosol. 4-Nitrophenyl phosphate phosphohydrolase (EC 3.1.3.1), encoded by NOEMGP_16755. KEGG R03024; MetaNetX MNXR107896.